AGORA2 Erysipelatoclostridium nov ERR2221185: Tryptophan metabolism
Organism: Erysipelatoclostridium nov ERR2221185
8 reactions and 7 genes.

1. anthranilate synthase, EC 4.1.3.27
   chorismate + L-glutamine → anthranilate + L-glutamate + H+ + Pyruvate  (cytosol)
   Genes: ERR2221185.contigs.RAST.CDS.2285 and ERR2221185.contigs.RAST.CDS.2284
   MetaNetX MNXR32743

2. anthranilate phosphoribosyltransferase, EC 2.4.2.18
   anthranilate + 5-Phospho-alpha-D-ribose 1-diphosphate → Diphosphate + N-(5-Phospho-D-ribosyl)anthranilate  (cytosol)
   Genes: ERR2221185.contigs.RAST.CDS.2283
   MetaNetX MNXR68365

3. phosphoribosylanthranilate isomerase, EC 5.3.1.24
   N-(5-Phospho-D-ribosyl)anthranilate ⇌ 1-(2-Carboxyphenylamino)-1-deoxy-D-ribulose 5-phosphate  (cytosol)
   Genes: ERR2221185.contigs.RAST.CDS.2281
   MetaNetX MNXR4422

4. indole-3-glycerol-phosphate synthase, EC 4.1.1.48
   1-(2-Carboxyphenylamino)-1-deoxy-D-ribulose 5-phosphate + H+ → C-(3-Indolyl)-glycerol 3-phosphate + CO2 + H2O  (cytosol)
   Genes: ERR2221185.contigs.RAST.CDS.2282
   MetaNetX MNXR3091

5. tryptophan synthase (indoleglycerol phosphate), EC 4.2.1.20
   C-(3-Indolyl)-glycerol 3-phosphate + L-serine → Glyceraldehyde 3-phosphate + H2O + L-tryptophan  (cytosol)
   Genes: ERR2221185.contigs.RAST.CDS.2280 and ERR2221185.contigs.RAST.CDS.2279
   MetaNetX MNXR7565

6. (1S,2R)-1-C-(indol-3-yl)glycerol 3-phosphate, EC 4.2.1.20
   C-(3-Indolyl)-glycerol 3-phosphate ⇌ Glyceraldehyde 3-phosphate + Indole  (cytosol)
   Genes: ERR2221185.contigs.RAST.CDS.2280 and ERR2221185.contigs.RAST.CDS.2279
   MetaNetX MNXR9546

7. tryptophan synthase (indole), EC 4.2.1.122, 4.2.1.20
   Indole + L-serine → H2O + L-tryptophan  (cytosol)
   Genes: ERR2221185.contigs.RAST.CDS.2279 and ERR2221185.contigs.RAST.CDS.2280

8. anthranilate synthase 2, EC 4.1.3.27
   chorismate + Ammonium → anthranilate + H2O + H+ + Pyruvate  (cytosol)
   Genes: ERR2221185.contigs.RAST.CDS.2284 and ERR2221185.contigs.RAST.CDS.2285
   MetaNetX MNXR81688

Genes: ERR2221185.contigs.RAST.CDS.2283, ERR2221185.contigs.RAST.CDS.2285, ERR2221185.contigs.RAST.CDS.2284, ERR2221185.contigs.RAST.CDS.2282, ERR2221185.contigs.RAST.CDS.2281, ERR2221185.contigs.RAST.CDS.2280, ERR2221185.contigs.RAST.CDS.2279